Cardiolipin Biosynthesis CL(i-14:0/i-17:0/i-17:0/a-21:0)[rac] (PW477382)

Organism: Homo sapiens
Category: Metabolic

Description:
Cardiolipin (CL) is an important component of the inner mitochondrial membrane where it constitutes about 20% of the total lipid composition. It is essential for the optimal function of numerous enzymes that are involved in mitochondrial energy metabolism (Wikipedia). Cardiolipin biosynthesis occurs mainly in the mitochondria, but there also exists an alternative synthesis route for CDP-diacylglycerol that takes place in the endoplasmic reticulum. This second route may supplement this pathway. All membrane-localized enzymes are coloured dark green in the image. First, dihydroxyacetone phosphate (or glycerone phosphate) from glycolysis is used by the cytosolic enzyme glycerol-3-phosphate dehydrogenase [NAD(+)] to synthesize sn-glycerol 3-phosphate. Second, the mitochondrial outer membrane enzyme glycerol-3-phosphate acyltransferase esterifies an acyl-group to the sn-1 position of sn-glycerol 3-phosphate to form 1-acyl-sn-glycerol 3-phosphate (lysophosphatidic acid or LPA). Third, the enzyme 1-acyl-sn-glycerol-3-phosphate acyltransferase converts LPA into phosphatidic acid (PA or 1,2-diacyl-sn-glycerol 3-phosphate) by esterifying an acyl-group to the sn-2 position of the glycerol backbone. PA is then transferred to the inner mitochondrial membrane to continue cardiolipin synthesis. Fourth, magnesium-dependent phosphatidate cytidylyltransferase catalyzes the conversion of PA into CDP-diacylglycerol. Fifth, CDP-diacylglycerol--glycerol-3-phosphate 3-phosphatidyltransferase synthesizes phosphatidylglycerophosphate (PGP). Sixth, phosphatidylglycerophosphatase and protein-tyrosine phosphatase dephosphorylates PGP to form phosphatidylglycerol (PG). Last, cardiolipin synthase catalyzes the synthesis of cardiolipin by transferring a phosphatidyl group from a second CDP-diacylglycerol to PG. It requires a divalent metal cation cofactor.

Reactions among these elements:
1. Dihydroxyacetone phosphate + NADH => Glycerol 3-phosphate + NAD; catalysed by Glycerol-3-phosphate dehydrogenase [NAD(+)], cytoplasmic (GPD1)
2. Isotetradecanoyl-CoA + Glycerol 3-phosphate => Coenzyme A + LysoPA(i-14:0/0:0); catalysed by Glycerol-3-phosphate acyltransferase (GPAM)
3. LysoPA(i-14:0/0:0) + Isoheptadecanoyl-CoA => PA(i-14:0/i-17:0) + Coenzyme A; catalysed by 1-Acyl-sn-glycerol-3-phosphate acyltransferase epsilon (AGPAT5)
4. Cytidine triphosphate + PA(i-14:0/i-17:0) => Pyrophosphate + CDP-DG(i-14:0/i-17:0); catalysed by Phosphatidate cytidylyltransferase 2 (CDS2)
5. CDP-DG(i-14:0/i-17:0) + Glycerol 3-phosphate => PGP(i-14:0/i-17:0) + Cytidine monophosphate; catalysed by CDP-diacylglycerol--glycerol-3-phosphate 3-phosphatidyltransferase, mitochondrial (PGS1)

Proteins:
Glycerol-3-phosphate dehydrogenase [NAD(+)], cytoplasmic (GPD1, P21695); 1-Acyl-sn-glycerol-3-phosphate acyltransferase epsilon (AGPAT5, Q9NUQ2); Phosphatidate cytidylyltransferase 2 (CDS2, O95674); CDP-diacylglycerol--glycerol-3-phosphate 3-phosphatidyltransferase, mitochondrial (PGS1, Q32NB8); Phosphatidylglycerophosphatase and protein-tyrosine phosphatase 1 (PTPMT1, Q8WUK0); Cardiolipin synthase (CRLS1, Q9UJA2); Glycerol-3-phosphate acyltransferase

Genes in the diagram:
GPAM

Metabolites:
CDP-DG(i-14:0/i-17:0); CDP-DG(i-17:0/a-21:0); Coenzyme A; Cytidine monophosphate; Cytidine triphosphate; Dihydroxyacetone phosphate; Glycerol 3-phosphate; Hydrogen Ion; Isoheptadecanoyl-CoA; Isotetradecanoyl-CoA; LysoPA(i-14:0/0:0); NAD; NADH; PA(i-14:0/i-17:0); PG(16:0/16:0); PGP(i-14:0/i-17:0); Phosphate; Pyrophosphate; Water

References:
PMID 16678169, PMID 21173190, PMID 22409430, PMID 16460752